blankName (saracardoso/Metabolic_Models): CoA synthesis
Organism: Homo sapiens
3 reactions and 1 gene.

- H2O + dephospho-CoA -> AMP + 2 H+ + phosphopantetheine in the extracellular. Pyrophasphatase (Dephospho Coenzyme A, Extracellular), no gene assigned. Closed in the default model.
- H2O + phosphopantetheine -> Pi + pantetheine in the extracellular. Phosphatase, Extracellular, no gene assigned. Closed in the default model.
- ATP + cysteine + D-4-phosphopantothenate -> (R)-4-phosphopantothenoyl-cysteine + AMP + H+ + PPi in the cytosol. Phosphopantothenate-Cysteine Ligase (EC 3.1.3.4), encoded by PPCS.